# Terpenoid backbone biosynthesis - Enterobacteriaceae bacterium FGI 57
KEGG pathway ebf00900
Organism: Enterobacteriaceae bacterium FGI 57 (Prokaryotes > Bacteria > Enterobacteria > unclassified Enterobacteriaceae)
Genes are placed on KEGG's reference pathway by orthology. The organism may not use every step.
Class: Metabolism > Metabolism of terpenoids and polyketides

[C5 isoprenoid biosynthesis, non-mevalonate pathway (module M00096, complete in this genome)]
Step 1: D-Glyceraldehyde 3-phosphate + Pyruvate <=> 1-Deoxy-D-xylulose 5-phosphate. Pyruvate + D-Glyceraldehyde 3-phosphate <=> 1-Deoxy-D-xylulose 5-phosphate + CO2 (R05636, EC 2.2.1.7). Catalysed by 1-deoxy-D-xylulose-5-phosphate synthase: D782_3435.
Step 2: 1-Deoxy-D-xylulose 5-phosphate => 2-C-Methyl-D-erythritol 4-phosphate. 2-C-Methyl-D-erythritol 4-phosphate + NADP+ <=> 1-Deoxy-D-xylulose 5-phosphate + NADPH + H+ (R05688, EC 1.1.1.267). Catalysed by 1-deoxy-D-xylulose-5-phosphate reductoisomerase: D782_3698.
Step 3: 2-C-Methyl-D-erythritol 4-phosphate => 4-(Cytidine 5'-diphospho)-2-C-methyl-D-erythritol. 2-C-Methyl-D-erythritol 4-phosphate + CTP <=> 4-(Cytidine 5'-diphospho)-2-C-methyl-D-erythritol + Diphosphate (R05633, EC 2.7.7.60). Catalysed by 2-C-methyl-D-erythritol 4-phosphate cytidylyltransferase: D782_0949.
Step 4: 4-(Cytidine 5'-diphospho)-2-C-methyl-D-erythritol => 2-Phospho-4-(cytidine 5'-diphospho)-2-C-methyl-D-erythritol. 4-(Cytidine 5'-diphospho)-2-C-methyl-D-erythritol + ATP <=> 2-Phospho-4-(cytidine 5'-diphospho)-2-C-methyl-D-erythritol + ADP (R05634, EC 2.7.1.148). Catalysed by 4-diphosphocytidyl-2-C-methyl-D-erythritol kinase: D782_1879.
Step 5: 2-Phospho-4-(cytidine 5'-diphospho)-2-C-methyl-D-erythritol => 2-C-Methyl-D-erythritol 2,4-cyclodiphosphate. 2-Phospho-4-(cytidine 5'-diphospho)-2-C-methyl-D-erythritol <=> 2-C-Methyl-D-erythritol 2,4-cyclodiphosphate + CMP (R05637, EC 4.6.1.12). Catalysed by 2-C-methyl-D-erythritol 2,4-cyclodiphosphate synthase: D782_0950.
Step 6: 2-C-Methyl-D-erythritol 2,4-cyclodiphosphate => 1-Hydroxy-2-methyl-2-butenyl 4-diphosphate. 2-C-Methyl-D-erythritol 2,4-cyclodiphosphate + 2 Reduced ferredoxin <=> 1-Hydroxy-2-methyl-2-butenyl 4-diphosphate + H2O + 2 Oxidized ferredoxin (R08689, EC 1.17.7.1). Catalysed by (E)-4-hydroxy-3-methylbut-2-enyl-diphosphate synthase: D782_1157. Alternatively: 1-Hydroxy-2-methyl-2-butenyl 4-diphosphate + H2O + Oxidized flavodoxin <=> 2-C-Methyl-D-erythritol 2,4-cyclodiphosphate + Reduced flavodoxin (R10859, EC 1.17.7.3). Catalysed by (E)-4-hydroxy-3-methylbut-2-enyl-diphosphate synthase: D782_1157.
Step 7: 1-Hydroxy-2-methyl-2-butenyl 4-diphosphate => Isopentenyl diphosphate. 1-Hydroxy-2-methyl-2-butenyl 4-diphosphate + 2 Reduced ferredoxin + 2 H+ <=> Isopentenyl diphosphate + 2 Oxidized ferredoxin + H2O (R05884, EC 1.17.7.4). Catalysed by 4-hydroxy-3-methylbut-2-en-1-yl diphosphate reductase: D782_3840.
Step 8: Isopentenyl diphosphate <=> Dimethylallyl diphosphate (R01123, EC 5.3.3.2). Catalysed by isopentenyl-diphosphate Delta-isomerase: D782_0824.

[C10-C20 isoprenoid biosynthesis, bacteria (module M00364, complete in this genome)]
Step 1: Dimethylallyl diphosphate + Isopentenyl diphosphate => Geranyl diphosphate. Dimethylallyl diphosphate + Isopentenyl diphosphate <=> Diphosphate + Geranyl diphosphate (R01658, EC 2.5.1.1). Catalysed by farnesyl diphosphate synthase: D782_3434.
Step 2: Geranyl diphosphate + Isopentenyl diphosphate => trans,trans-Farnesyl diphosphate. Geranyl diphosphate + Isopentenyl diphosphate <=> Diphosphate + trans,trans-Farnesyl diphosphate (R02003, EC 2.5.1.10). Catalysed by farnesyl diphosphate synthase: D782_3434.
Step 3: trans,trans-Farnesyl diphosphate + Isopentenyl diphosphate => Geranylgeranyl diphosphate. Reaction R02061. No gene is listed for this step.

[Further reactions]
  Acetyl-CoA <=> Acetoacetyl-CoA. 2 Acetyl-CoA <=> CoA + Acetoacetyl-CoA (R00238, EC 2.3.1.9). Catalysed by acetyl-CoA C-acetyltransferase: D782_0858.
  trans-Anhydromevalonate 5-phosphate => Isopentenyl phosphate. trans-Anhydromevalonate 5-phosphate <=> Isopentenyl phosphate + CO2 (R12895, EC 4.1.1.126). Catalysed by flavin prenyltransferase: D782_0826, D782_0957, D782_1360.
  1-Hydroxy-2-methyl-2-butenyl 4-diphosphate => Dimethylallyl diphosphate. Dimethylallyl diphosphate + 2 Oxidized ferredoxin + H2O <=> 1-Hydroxy-2-methyl-2-butenyl 4-diphosphate + 2 Reduced ferredoxin + 2 H+ (R08210, EC 1.17.7.4). Catalysed by 4-hydroxy-3-methylbut-2-en-1-yl diphosphate reductase: D782_3840.
  trans,trans-Farnesyl diphosphate => di-trans,poly-cis-Undecaprenyl diphosphate. trans,trans-Farnesyl diphosphate + 8 Isopentenyl diphosphate <=> di-trans,poly-cis-Undecaprenyl diphosphate + 8 Diphosphate (R06447, EC 2.5.1.31). Catalysed by undecaprenyl diphosphate synthase: D782_3697.
  trans,trans-Farnesyl diphosphate => all-trans-Octaprenyl diphosphate. trans,trans-Farnesyl diphosphate + 5 Isopentenyl diphosphate <=> all-trans-Octaprenyl diphosphate + 5 Diphosphate (R09248, EC 2.5.1.90). Catalysed by octaprenyl-diphosphate synthase: D782_0507.

[Modules complete in this genome]
  C10-C20 isoprenoid biosynthesis, bacteria (M00364)
  C5 isoprenoid biosynthesis, non-mevalonate pathway (M00096)
